Path2Models BMID000000142376: Fructose and mannose metabolism
Organism: Staphylococcus aureus (strain ECT-R 2)
13 reactions and 14 genes.
The model assigns no subsystems; reactions are grouped by the KEGG pathway of their KEGG reaction, so a group may be only a fragment of its pathway. Arrows are two-way because the pipeline did not curate directions.

reaction | equation | compartment | EC | gene rule | PMID
MNXR2184_i: D-fructose-1,6-bisphosphate D-glyceraldehyde-3-phosphate-lyase (glycerone-phosphate-forming) | D-fructofuranose 1,6-bisphosphate(4-) <-> D-glyceraldehyde 3-phosphate + glycerone phosphate | intracellular | 4.1.2.13 | ECTR2_1981 or ECTR2_2460 | -
MNXR5115_i: D-glyceraldehyde-3-phosphate aldose-ketose-isomerase | glycerone phosphate <-> D-glyceraldehyde 3-phosphate | intracellular | 5.3.1.1 | ECTR2_725 | -
MNXR2185_i: D-Fructose 1-phosphate D-glyceraldehyde-3-phosphate-lyase | D-glyceraldehyde + glycerone phosphate <-> D-fructofuranose 1-phosphate(2-) | intracellular | 4.1.2.13 | ECTR2_1981 or ECTR2_2460 | -
MNXR59461_i: Protein-N(pai)-phosphohistidine:sugar N(pai)-phosphotransferase | 2 H(+) + Protein histidine + D-fructofuranose 1-phosphate(2-) <-> beta-D-fructofuranose + Protein N(pi)-phospho-L-histidine | intracellular | 2.7.1.69 | ECTR2_2495 or ECTR2_651 | -
MNXR35750_i: Protein-N(pai)-phosphohistidine:sugar N(pai)-phosphotransferase | 2 H(+) + Protein histidine + D-sorbitol-6-phosphate <-> D-mannitol + Protein N(pi)-phospho-L-histidine | intracellular | 2.7.1.69 | ECTR2_2009 or ECTR2_2011 | -
MNXR35952_i: ATP:D-fructose 6-phosphotransferase | H(+) + ADP + beta-D-fructofuranose 6-phosphate(2-) <-> beta-D-fructofuranose + ATP | intracellular | 2.7.1.1, 2.7.1.4 | ECTR2_1891 | -
MNXR20480_i: ATP:D-fructose 1-phosphotransferase | H(+) + ADP + D-fructofuranose 1-phosphate(2-) <-> beta-D-fructofuranose + ATP | intracellular | 2.7.1.3 | ECTR2_2495 or ECTR2_651 | -
MNXR2301_i: ATP:D-fructose-1-phosphate 6-phosphotransferase | H(+) + D-fructofuranose 1,6-bisphosphate(4-) + ADP <-> ATP + D-fructofuranose 1-phosphate(2-) | intracellular | 2.7.1.56 | ECTR2_650 | -
MNXR39694_i: ATP:D-fructose-6-phosphate 1-phosphotransferase | H(+) + D-fructofuranose 1,6-bisphosphate(4-) + ADP <-> ATP + beta-D-fructofuranose 6-phosphate(2-) | intracellular | 2.7.1.11 | ECTR2_1538 or ECTR2_2368 | -
MNXR39683_i: D-Fructose-1,6-bisphosphate 1-phosphohydrolase | H2O + D-fructofuranose 1,6-bisphosphate(4-) <-> beta-D-fructofuranose 6-phosphate(2-) + phosphate | intracellular | 3.1.3.11 | ECTR2_2368 or ECTR2_1538 | -
MNXR35749_i: D-Mannitol-1-phosphate:NAD+ 5-oxidoreductase | H(+) + NADH(2-) + beta-D-fructofuranose 6-phosphate(2-) <-> NAD(+) + D-sorbitol-6-phosphate | intracellular | 1.1.1.140, 1.1.1.17 | ECTR2_2012 | -
MNXR35641_i: D-mannose-6-phosphate aldose-ketose-isomerase | beta-D-fructofuranose 6-phosphate(2-) <-> D-mannopyranose 6-phosphate(2-) | intracellular | 5.3.1.8 | ECTR2_1999 or ECTR2_2496 | -
MNXR39690_i: diphosphate:D-fructose-6-phosphate 1-phosphotransferase | H(+) + D-fructofuranose 1,6-bisphosphate(4-) + phosphate <-> diphosphate(3-) + beta-D-fructofuranose 6-phosphate(2-) | intracellular | 2.7.1.90 | ECTR2_1538 or ECTR2_2368 | -

Genes: ECTR2_1981, ECTR2_2460, ECTR2_725, ECTR2_1538, ECTR2_2368, ECTR2_2495, ECTR2_651, ECTR2_2009, ECTR2_2011, ECTR2_1891, ECTR2_2012, ECTR2_1999, ECTR2_2496, ECTR2_650